Arginine and proline metabolism in Bacillus cereus (strain ZK / E33L)
Subsystem of Path2Models BMID000000141068, a genome-scale metabolic model of Bacillus cereus (strain ZK / E33L). It holds 57 reactions and 113 genes.
The model assigns no subsystems; reactions are grouped by the KEGG pathway of their KEGG reaction, so a group may be only a fragment of its pathway. Arrows are two-way because the pipeline did not curate directions.

1. L-Glutamate:ammonia ligase (ADP-forming) (MNXR32767_i), EC 6.3.1.2
   H(+) + L-glutamine zwitterion + ADP + phosphate ⇌ NH4(+) + ATP + L-glutamate  (intracellular)
   Genes: BCZK3462 or BCZK0410 or BCZK2857 or MetaCyc_GHG7_3526_MONOMER

2. L-glutamate:NAD+ oxidoreductase (deaminating) (MNXR32818_i), EC 1.4.1.2, 1.4.1.3, 1.4.1.4
   H2O + NAD(+) + L-glutamate ⇌ H(+) + NADH(2-) + NH4(+) + 2-oxoglutarate  (intracellular)
   Genes: BCZK1372 or BCZK0437 or BCZK1427 or pE33L466_0262

3. N2-Acetyl-L-ornithine:2-oxoglutarate aminotransferase (MNXR30610_i), EC 2.6.1.11
   2-oxoglutarate + N(2)-acetyl-L-ornithine zwitterion ⇌ 2-acetamido-5-oxopentanoate + L-glutamate  (intracellular)
   Genes: BCZK2746 or BCZK3884 or MetaCyc_GHG7_2814_MONOMER or MetaCyc_GHG7_3945_MONOMER

4. N-acetyl-L-glutamate-5-semialdehyde:NADP+ 5-oxidoreductase (phosphrylating) (MNXR571_i), EC 1.2.1.38
   H(+) + N-acetyl-L-gamma-glutamyl phosphate(3-) + NADPH ⇌ 2-acetamido-5-oxopentanoate + NADP(+) + phosphate  (intracellular)
   Genes: BCZK3887 or MetaCyc_GHG7_3948_MONOMER

5. (S)-1-pyrroline-5-carboxylate:NADP+ oxidoreductase (MNXR32829_i), EC 1.5.1.12
   2 H2O + (S)-1-pyrroline-5-carboxylate + NADP(+) ⇌ H(+) + NADPH + L-glutamate  (intracellular)
   Genes: BCZK0282 or MetaCyc_GHG7_330_MONOMER

6. L-Glutamine amidohydrolase (MNXR32746_i), EC 1.4.1.13, 1.4.7.1, 3.5.1.2, 3.5.1.38, 4.3.3.6, 6.3.5.4, 6.3.5.5
   H2O + L-glutamine zwitterion ⇌ NH4(+) + L-glutamate  (intracellular)
   Genes: BCZK0410 or BCZK2857 or BCZK3462 or MetaCyc_GHG7_5519_MONOMER or MetaCyc_GHG7_458_MONOMER or MetaCyc_GHG7_485_MONOMER or MetaCyc_GHG7_1135_MONOMER or MetaCyc_GHG7_1653_MONOMER or MetaCyc_GHG7_2106_MONOMER or MetaCyc_GHG7_2925_MONOMER or MetaCyc_GHG7_3414_MONOMER or MetaCyc_GHG7_3708_MONOMER or MetaCyc_GHG7_3709_MONOMER

7. (S)-1-pyrroline-5-carboxylate:NAD+ oxidoreductase (MNXR32068_i), EC 1.5.1.-, 1.5.1.12
   2 H2O + (S)-1-pyrroline-5-carboxylate + NAD(+) ⇌ H(+) + NADH(2-) + L-glutamate  (intracellular)
   Genes: BCZK0282

8. acetyl-CoA:L-glutamate N-acetyltransferase (MNXR30582_i), EC 2.1.4.1, 2.3.1.1
   H(+) + CoA + N-acetyl-L-glutamate(2-) ⇌ acetyl-CoA(4-) + L-glutamate  (intracellular)
   Genes: BCZK0727 or BCZK3886 or MetaCyc_GHG7_812_MONOMER or MetaCyc_GHG7_3947_MONOMER

9. acetyl-CoA:putrescine N-acetyltransferase (MNXR4515_i), EC 2.3.1.57
   H(+) + N-acetylputrescinium + CoA ⇌ putrescine + acetyl-CoA(4-)  (intracellular)
   Genes: BCZK1834 or BCZK2422 or BCZK4806 or MetaCyc_GHG7_1910_MONOMER or MetaCyc_GHG7_2492_MONOMER or MetaCyc_GHG7_4886_MONOMER

10. S-adenosylmethioninamine:putrescine 3-aminopropyltransferase (MNXR4892_i), EC 2.5.1.16
   H(+) + spermidine(3+) + 5'-S-methyl-5'-thioadenosine ⇌ putrescine + S-adenosylmethioninaminium  (intracellular)
   Genes: BCZK4905 or BCZK5067 or MetaCyc_GHG7_4985_MONOMER or MetaCyc_GHG7_5146_MONOMER

11. S-adenosyl-L-methionine carboxy-lyase [(5-deoxy-5-adenosyl)(3-aminopropyl)methylsulfonium-forming] (MNXR484_i), EC 4.1.1.50
   H(+) + S-adenosyl-L-methionine ⇌ CO(2) + S-adenosylmethioninaminium  (intracellular)
   Genes: BCZK4323 or BCZK4906 or MetaCyc_GHG7_4386_MONOMER or MetaCyc_GHG7_4986_MONOMER

12. S-adenosylmethioninamine:spermidine 3-aminopropyltransferase (MNXR4895_i), EC 2.5.1.16, 2.5.1.22
   H(+) + 5'-S-methyl-5'-thioadenosine + spermine(4+) ⇌ spermidine(3+) + S-adenosylmethioninaminium  (intracellular)
   Genes: BCZK4905 or BCZK5067

13. L-Proline,2-oxoglutarate:oxygen oxidoreductase (4-hydroxylating) (MNXR4440_i), EC 1.14.11.-, 1.14.11.2, 1.14.11.29
   CO(2) + succinate(2-) + trans-4-hydroxy-L-proline zwitterion ⇌ L-proline + 2-oxoglutarate + dioxygen  (intracellular)
   Genes: BCZK3988

14. L-Ornithine:2-oxo-acid aminotransferase (MNXR32762_i), EC 2.6.1.13
   L-ornithinium(1+) + 2-oxoglutarate ⇌ L-glutamic 5-semialdehyde zwitterion + L-glutamate  (intracellular)
   Genes: BCZK1050

15. L-Glutamate 5-semialdehyde:NAD+ oxidoreductase (MNXR32297_i), EC 1.5.1.12
   H2O + L-glutamic 5-semialdehyde zwitterion + NAD(+) ⇌ 2 H(+) + NADH(2-) + L-glutamate  (intracellular)
   Genes: BCZK0282

16. N2-Acetyl-L-ornithine:L-glutamate N-acetyltransferase (MNXR33559_i), EC 2.3.1.35
   L-ornithinium(1+) + N-acetyl-L-glutamate(2-) ⇌ N(2)-acetyl-L-ornithine zwitterion + L-glutamate  (intracellular)
   Genes: BCZK3886 or BCZK0406 or BCZK2076

17. N2-Acetyl-L-ornithine amidohydrolase (MNXR437_i), EC 3.5.1.14, 3.5.1.16
   H2O + N(2)-acetyl-L-ornithine zwitterion ⇌ L-ornithinium(1+) + acetate  (intracellular)
   Genes: BCZK0406 or BCZK2076 or BCZK3886 or MetaCyc_GHG7_454_MONOMER or MetaCyc_GHG7_2148_MONOMER

18. Carbamoyl-phosphate:L-ornithine carbamoyltransferase (MNXR3940_i), EC 2.1.3.3
   H(+) + L-citrulline zwitterion + phosphate ⇌ L-ornithinium(1+) + carbamoyl phosphate(2-)  (intracellular)
   Genes: BCZK3883 or MetaCyc_GHG7_3944_MONOMER

19. L-Arginine amidinohydrolase (MNXR780_i), EC 3.5.3.1
   H2O + L-argininium(1+) ⇌ L-ornithinium(1+) + urea  (intracellular)
   Genes: BCZK0147 or MetaCyc_GHG7_2252_MONOMER or MetaCyc_GHG7_171_MONOMER

20. L-ornithine ammonia-lyase (cyclizing; L-proline-forming) (MNXR3985_i), EC 4.3.1.12
   L-ornithinium(1+) ⇌ L-proline + NH4(+)  (intracellular)
   Genes: BCZK0803 or MetaCyc_GHG7_888_MONOMER

21. 4-Guanidinobutanamide amidohydrolase (MNXR55041_i), EC 3.5.1.4
   H2O + 4-guanidiniumylbutanamide(1+) ⇌ 4-guanidinobutanoic acid zwitterion + NH4(+)  (intracellular)
   Genes: BCZK1739 or BCZK1877 or BCZK2342 or MetaCyc_GHG7_1568_MONOMER or MetaCyc_GHG7_1815_MONOMER or MetaCyc_GHG7_1951_MONOMER or MetaCyc_GHG7_2412_MONOMER

22. N-Acetylputrescine:oxygen oxidoreductase(deaminating)(flavin-containing) (MNXR55048_i), EC 1.4.3.4
   H(+) + NH4(+) + 4-acetamidobutanal + hydrogen peroxide ⇌ H(+) + N-acetylputrescinium + H2O + dioxygen  (intracellular)
   Genes: BCZK1742 or BCZK1830 or MetaCyc_GHG7_1818_MONOMER or MetaCyc_GHG7_1906_MONOMER

23. N-Acetylputrescine acetylhydrolase (MNXR6538_i), EC 3.5.1.62
   putrescine + acetate ⇌ N-acetylputrescinium + H2O  (intracellular)
   Genes: BCZK1834 or BCZK2422 or BCZK4806

24. L-Arginine,NADPH:oxygen oxidoreductase (N-(omega)-hydroxyarginine-forming) (MNXR55774_i), EC 1.14.13.165, 1.14.13.39
   H(+) + dioxygen + NADPH + L-argininium(1+) ⇌ H(+) + N(omega)-hydroxyarginine + H2O + NADP(+)  (intracellular)
   Genes: BCZK5141 or MetaCyc_GHG7_5218_MONOMER

25. L-Proline:NADP+ 5-oxidoreductase (MNXR55820_i), EC 1.5.1.2
   2 H(+) + (S)-1-pyrroline-5-carboxylate + NADPH ⇌ L-proline + NADP(+)  (intracellular)
   Genes: BCZK0188 or BCZK2713 or BCZK2850 or BCZK3891 or BCZK4736 or MetaCyc_GHG7_212_MONOMER or MetaCyc_GHG7_2781_MONOMER or MetaCyc_GHG7_2918_MONOMER or MetaCyc_GHG7_3952_MONOMER

26. trans-4-Hydroxy-L-proline:NADP+ 5-oxidoreductase (MNXR3012_i), EC 1.5.1.12, 1.5.1.2
   H(+) + H(+) + NADPH + 1-pyrroline-3-hydroxy-5-carboxylate ⇌ NADP(+) + trans-4-hydroxy-L-proline zwitterion  (intracellular)
   Genes: BCZK0188 or BCZK2713 or BCZK2850 or BCZK3891

27. trans-4-Hydroxy-L-proline:NAD+ 5-oxidoreductase (MNXR3011_i), EC 1.5.1.12, 1.5.1.2
   H(+) + H(+) + NADH(2-) + 1-pyrroline-3-hydroxy-5-carboxylate ⇌ NAD(+) + trans-4-hydroxy-L-proline zwitterion  (intracellular)
   Genes: BCZK0188 or BCZK2713 or BCZK2850 or BCZK3891

28. trans-4-Hydroxy-L-proline:(acceptor) oxidoreductase (MNXR59472_i), EC 1.5.-.-, 1.5.1.12, 1.5.99.8
   H(+) + FADH2 + 1-pyrroline-3-hydroxy-5-carboxylate ⇌ trans-4-hydroxy-L-proline zwitterion + FAD  (intracellular)
   Genes: BCZK0188 or BCZK2713 or BCZK2850 or BCZK3891

29. L-Proline:NAD+ 5-oxidoreductase (MNXR4062_i), EC 1.5.1.2, 1.5.99.8
   H(+) + H(+) + NADH(2-) + (S)-1-pyrroline-5-carboxylate ⇌ L-proline + NAD(+)  (intracellular)
   Genes: BCZK0188 or BCZK2713 or BCZK2850 or BCZK3891 or BCZK4736

30. L-1-Pyrroline-3-hydroxy-5-carboxylate:NAD+ oxidoreductase (MNXR26532_i), EC 1.5.1.-, 1.5.1.12
   2 H2O + NAD(+) + 1-pyrroline-3-hydroxy-5-carboxylate ⇌ H(+) + NADH(2-) + 4-hydroxy-L-glutamate(1-)  (intracellular)
   Genes: BCZK0282 or MetaCyc_GHG7_330_MONOMER

31. L-1-Pyrroline-3-hydroxy-5-carboxylate:NADP+ oxidoreductase (MNXR26535_i), EC 1.5.1.12
   2 H2O + NADP(+) + 1-pyrroline-3-hydroxy-5-carboxylate ⇌ H(+) + 4-hydroxy-L-glutamate(1-) + NADPH  (intracellular)
   Genes: BCZK0282

32. L-erythro-4-Hydroxyglutamate:NAD+ oxidoreductase (MNXR54919_i), EC 1.5.1.12, 1.5.99.8
   H2O + L-4-hydroxyglutamate semialdehyde + NAD(+) ⇌ 2 H(+) + NADH(2-) + 4-hydroxy-L-glutamate(1-)  (intracellular)
   Genes: BCZK0282 or BCZK4736

33. L-erythro-4-hydroxyglutamate:2-oxoglutarate aminotransferase (MNXR59766_i), EC 2.6.1.1, 2.6.1.23
   2-oxoglutarate + 4-hydroxy-L-glutamate(1-) ⇌ L-glutamate + D-4-hydroxy-2-oxoglutarate  (intracellular)
   Genes: BCZK1427 or BCZK2037 or BCZK4929

34. D-Aspartate:2-oxoglutarate aminotransferase (MNXR59767_i), EC 2.6.1.21
   4-hydroxy-L-glutamate(1-) + oxaloacetate ⇌ D-4-hydroxy-2-oxoglutarate + D-aspartate(1-)  (intracellular)
   Genes: BCZK2037 or BCZK4929 or BCZK1427

35. D-4-Hydroxy-2-oxoglutarate glyoxylate-lyase (MNXR56317_i), EC 4.1.1.3, 4.1.2.14, 4.1.3.16
   pyruvate + glyoxylate ⇌ D-4-hydroxy-2-oxoglutarate  (intracellular)
   Genes: pE33L466_0341

36. ATP:L-glutamate 5-phosphotransferase (MNXR32778_i), EC 2.7.2.11
   ATP + L-glutamate ⇌ L-gamma-glutamyl phosphate(2-) + ADP  (intracellular)
   Genes: BCZK2712 or MetaCyc_GHG7_2780_MONOMER

37. L-glutamate-5-semialdehyde:NADP+ 5-oxidoreductase (phosphorylating) (MNXR2454_i), EC 1.2.1.41
   H(+) + L-gamma-glutamyl phosphate(2-) + NADPH ⇌ L-glutamic 5-semialdehyde zwitterion + NADP(+) + phosphate  (intracellular)
   Genes: BCZK2711 or MetaCyc_GHG7_2779_MONOMER

38. R03314 (MNXR2453_i)
   H(+) + H2O + (S)-1-pyrroline-5-carboxylate ⇌ L-glutamic 5-semialdehyde zwitterion  (intracellular)

39. N-(omega)-Hydroxyarginine,NADPH:oxygen oxidoreductase (nitric-oxide-forming) (MNXR55775_i), EC 1.14.13.165, 1.14.13.39
   H(+) + 2 H2O + 2 L-citrulline zwitterion + 2 nitric oxide + NADP(+) ⇌ 2 H(+) + 2 N(omega)-hydroxyarginine + 2 dioxygen + NADPH  (intracellular)
   Genes: BCZK5141 or MetaCyc_GHG7_5218_MONOMER

40. L-Arginine,NADPH:oxygen oxidoreductase (nitric-oxide-forming) (MNXR7577_i), EC 1.14.13.165, 1.14.13.39
   4 H2O + 2 L-citrulline zwitterion + 2 nitric oxide + 3 NADP(+) ⇌ H(+) + 4 dioxygen + 3 NADPH + 2 L-argininium(1+)  (intracellular)
   Genes: BCZK5141 or MetaCyc_GHG7_5218_MONOMER

41. 2-(Nomega-L-arginino)succinate arginine-lyase (fumarate-forming) (MNXR782_i), EC 4.3.2.1
   L-argininium(1+) + fumarate(2-) ⇌ (N(omega)-L-arginino)succinate(1-)  (intracellular)
   Genes: BCZK3258 or BCZK4374 or MetaCyc_GHG7_3325_MONOMER or MetaCyc_GHG7_4436_MONOMER

42. L-Citrulline:L-aspartate ligase (AMP-forming) (MNXR783_i), EC 6.3.4.5
   H(+) + diphosphate(3-) + AMP + (N(omega)-L-arginino)succinate(1-) ⇌ L-citrulline zwitterion + ATP + L-aspartate(1-)  (intracellular)
   Genes: BCZK4375 or MetaCyc_GHG7_4437_MONOMER

43. N-acetyl-L-citrulline amidohydrolase (MNXR8886_i), EC 3.5.1.16, 3.5.1.-
   H2O + N-acetyl-L-citrullinate ⇌ L-citrulline zwitterion + acetate  (intracellular)
   Genes: BCZK0406 or BCZK2076 or MetaCyc_GHG7_454_MONOMER or MetaCyc_GHG7_2148_MONOMER

44. L-Arginine iminohydrolase (MNXR777_i), EC 3.5.3.15, 3.5.3.6
   H2O + L-argininium(1+) ⇌ NH4(+) + L-citrulline zwitterion  (intracellular)
   Genes: BCZK5141

45. L-Glutamate:NADP+ oxidoreductase (deaminating) (MNXR33333_i), EC 1.4.1.13, 1.4.1.2, 1.4.1.3, 1.4.1.4
   H2O + NADP(+) + L-glutamate ⇌ H(+) + NH4(+) + 2-oxoglutarate + NADPH  (intracellular)
   Genes: BCZK0437 or BCZK1372 or BCZK1427 or pE33L466_0262 or MetaCyc_GHG7_5519_MONOMER or MetaCyc_GHG7_485_MONOMER or MetaCyc_GHG7_1453_MONOMER

46. urea-1-carboxylate amidohydrolase (MNXR681_i), EC 3.5.1.54
   3 H(+) + urea-1-carboxylate + H2O ⇌ 2 CO(2) + 2 NH4(+)  (intracellular)

47. L-arginine carboxy-lyase (agmatine-forming) (MNXR778_i), EC 4.1.1.19
   H(+) + L-argininium(1+) ⇌ CO(2) + agmatinium(2+)  (intracellular)
   Genes: MetaCyc_GHG7_3784_MONOMER

48. Agmatine amidinohydrolase (MNXR558_i), EC 3.5.3.11
   H2O + agmatinium(2+) ⇌ urea + putrescine  (intracellular)
   Genes: BCZK5066 or MetaCyc_GHG7_5145_MONOMER

49. ATP:carbamate phosphotransferase (MNXR1064_i), EC 2.7.2.2
   2 H(+) + carbamoyl phosphate(2-) + ADP ⇌ CO(2) + NH4(+) + ATP  (intracellular)

50. ATP:L-arginine Nomega-phosphotransferase (MNXR6096_i), EC 2.7.3.3
   H(+) + N(omega)-phosphonato-L-arginine + ADP ⇌ ATP + L-argininium(1+)  (intracellular)
   Genes: BCZK0076 or MetaCyc_GHG7_89_MONOMER

51. 4-Aminobutyraldehyde:NAD+ oxidoreductase (MNXR14923_i), EC 1.2.1.3
   H2O + 4-ammoniobutanal + NADP(+) ⇌ 2 H(+) + 4-aminobutanoate + NADPH  (intracellular)
   Genes: BCZK2556 or BCZK3263

52. 4-aminobutanal:NAD+ 1-oxidoreductase (MNXR337_i), EC 1.2.1.-, 1.2.1.19, 1.2.1.3
   H2O + 4-ammoniobutanal + NAD(+) ⇌ 2 H(+) + NADH(2-) + 4-aminobutanoate  (intracellular)
   Genes: BCZK2556 or BCZK3263

53. N4-Acetylaminobutanal:NAD+ oxidoreductase (MNXR3689_i), EC 1.2.1.3
   2 H(+) + NADH(2-) + 4-acetamidobutanoate ⇌ 4-acetamidobutanal + H2O + NAD(+)  (intracellular)
   Genes: BCZK2556 or BCZK3263 or MetaCyc_GHG7_3330_MONOMER

54. L-proline:(acceptor) oxidoreductase (MNXR56693_i), EC 1.5.99.8
   H(+) + AH2 + (S)-1-pyrroline-5-carboxylate ⇌ L-proline + an oxidized electron acceptor  (intracellular)
   Genes: BCZK4736 or BCZK0188 or BCZK2713 or BCZK2850 or BCZK3891 or MetaCyc_GHG7_4816_MONOMER

55. R00135 (MNXR59113_i), EC 3.4.11.5
   H2O + a peptide ⇌ L-proline + a peptide  (intracellular)
   Genes: BCZK1692 or BCZK2000 or BCZK3858 or BCZK4415

56. proline racemase (MNXR5681_i), EC 5.1.1.4
   D-proline zwitterion ⇌ L-proline  (intracellular)
   Genes: BCZK0802 or BCZK2559 or MetaCyc_GHG7_2628_MONOMER or MetaCyc_GHG7_887_MONOMER or MetaCyc_GHG7_2629_MONOMER

57. ATP:N-acetyl-L-glutamate 5-phosphotransferase (MNXR382_i), EC 2.7.2.8
   ATP + N-acetyl-L-glutamate(2-) ⇌ N-acetyl-L-gamma-glutamyl phosphate(3-) + ADP  (intracellular)
   Genes: BCZK3885 or MetaCyc_GHG7_3946_MONOMER